One subsystem of Diaphorobacter-nitroreducens (paromita98/RECONSTRUCTION-OF-GENOME-SCALE-METABOLIC-MODEL), a genome-scale metabolic model of Diaphorobacter nitroreducens: 63 reactions and 21 genes.

1. 2,5-dioxopentanoate:NADP+ 5-oxidoreductase, EC 1.2.1.26
   H2O + NADP + 2,5-Dioxopentanoate <=> 2 H+ + 2-Oxoglutarate + NADPH  (cytosol)
   Genes: NZ_CP016278_1_1146172_1147626 or NZ_CP016278_1_1242320_1243795 or NZ_CP016278_1_2094797_2096215 or NZ_CP016278_1_2209637_2208204 or NZ_CP016278_1_225541_226953 or NZ_CP016278_1_470305_468872 or NZ_CP016278_1_747386_745956
   KEGG R00264; MetaNetX MNXR106443

2. Acetaldehyde:NAD+ oxidoreductase, EC 1.2.1.5
   H2O + NAD + Acetaldehyde => 2 H+ + NADH + Acetate  (cytosol)
   Genes: NZ_CP016278_1_1146172_1147626 or NZ_CP016278_1_1242269_1243768 or NZ_CP016278_1_2094797_2096215 or NZ_CP016278_1_2209637_2208204 or NZ_CP016278_1_225541_226953 or NZ_CP016278_1_747386_745956
   KEGG R00710; MetaNetX MNXR95749

3. 3-aminopropanal:NAD+ oxidoreductase, EC 1.2.1.5
   2 H+ + NADH + beta-Alanine <=> H2O + NAD + 3-Aminopropanal  (cytosol)
   Genes: NZ_CP016278_1_1146172_1147626 or NZ_CP016278_1_1242269_1243768 or NZ_CP016278_1_2094797_2096215 or NZ_CP016278_1_2209637_2208204 or NZ_CP016278_1_225541_226953 or NZ_CP016278_1_747398_745956
   KEGG R00904; MetaNetX MNXR95748

4. Butanoate:CoA ligase (AMP-forming), EC 6.2.1.3
   ATP + CoA + Butyrate => PPi + H+ + AMP + Butyryl-CoA  (cytosol)
   Genes: NZ_CP016278_1_2692444_2694141 or NZ_CP016278_1_3506630_3508318
   KEGG R01176; MetaNetX MNXR106852

5. hexadecanoyl-CoA:NADP+ trans-2-oxidoreductase, EC 1.3.1.8
   H+ + NADPH + (2E)-Hexadecenoyl-CoA => NADP + Palmitoyl-CoA  (cytosol)
   Genes: NZ_CP016278_1_3084849_3083740 or NZ_CP016278_1_3726893_3728008 or NZ_CP016278_1_3732605_3733732
   KEGG R01278; MetaNetX MNXR95375

6. Palmitate:CoA ligase (AMP-forming), EC 6.2.1.3
   ATP + CoA + Palmitate => PPi + H+ + AMP + Palmitoyl-CoA  (cytosol)
   Genes: NZ_CP016278_1_2692444_2694141 or NZ_CP016278_1_3506630_3508318
   KEGG R01280; MetaNetX MNXR99153

7. D-Glyceraldehyde:NAD+ oxidoreductase, EC 1.2.1.3, 1.1.1.70
   H2O + NAD + D-Glyceraldehyde => 2 H+ + NADH + Glycerate  (cytosol)
   Genes: NZ_CP016278_1_1146172_1147626 or NZ_CP016278_1_1242320_1243795 or NZ_CP016278_1_2094797_2096215 or NZ_CP016278_1_2209637_2208204 or NZ_CP016278_1_225541_226953 or NZ_CP016278_1_747398_745956
   KEGG R01752; MetaNetX MNXR100310

8. 4-Aminobutyraldehyde:NAD+ oxidoreductase, EC 1.2.1.3, 1.1.1.70
   H2O + NADP + 4-Aminobutanal => 2 H+ + NADPH + GABA  (cytosol)
   Genes: NZ_CP016278_1_1146172_1147626 or NZ_CP016278_1_1242320_1243795 or NZ_CP016278_1_2094797_2096215 or NZ_CP016278_1_2209637_2208204 or NZ_CP016278_1_225541_226953 or NZ_CP016278_1_747398_745956
   KEGG R01986; MetaNetX MNXR94991

9. hexadecanal:NADP+ delta2-oxidoreductase, EC 1.3.1.27
   H+ + NADPH + 2-trans-Hexadecenal => NADP + Hexadecanal  (cytosol)
   Genes: NZ_CP016278_1_1307706_1306030 or NZ_CP016278_1_137468_138928 or NZ_CP016278_1_206697_204961 or NZ_CP016278_1_2396268_2397389 or NZ_CP016278_1_3877093_3875774 or NZ_CP016278_1_699791_700792
   KEGG R02463; MetaNetX MNXR107525

10. 4-aminobutanal:NAD+ 1-oxidoreductase, EC 1.2.1.3, 1.1.1.70
   H2O + NAD + 4-Aminobutanal => 2 H+ + NADH + GABA  (cytosol)
   Genes: NZ_CP016278_1_1146172_1147626 or NZ_CP016278_1_1242320_1243795 or NZ_CP016278_1_2094797_2096215 or NZ_CP016278_1_2209637_2208204 or NZ_CP016278_1_225541_226953 or NZ_CP016278_1_747398_745956
   KEGG R02549; MetaNetX MNXR95191

11. Indole-3-acetaldehyde:NAD+ oxidoreductase, EC 1.2.1.3, 1.1.1.70
   H2O + NAD + Indoleacetaldehyde <=> 2 H+ + NADH + Indoleacetate  (cytosol)
   Genes: NZ_CP016278_1_1146172_1147626 or NZ_CP016278_1_1242320_1243795 or NZ_CP016278_1_2094797_2096215 or NZ_CP016278_1_2209637_2208204 or NZ_CP016278_1_225541_226953 or NZ_CP016278_1_747398_745956
   KEGG R02678; MetaNetX MNXR95744

12. 2-Propyn-1-al:NAD+ oxidoreductase, EC 1.2.1.3, 1.1.1.70
   H2O + NAD + 2-Propyn-1-al <=> 2 H+ + NADH + Propynoate  (cytosol)
   Genes: NZ_CP016278_1_1146172_1147626 or NZ_CP016278_1_1242320_1243795 or NZ_CP016278_1_2094797_2096215 or NZ_CP016278_1_2209637_2208204 or NZ_CP016278_1_225541_226953 or NZ_CP016278_1_747398_745956
   KEGG R02940; MetaNetX MNXR107839

13. D-Glucuronolactone:NAD+ oxidoreductase, EC 1.2.1.3, 1.1.1.70
   2 H2O + NAD + Glucurone => 3 H+ + NADH + D-Glucarate  (cytosol)
   Genes: NZ_CP016278_1_1146172_1147626 or NZ_CP016278_1_1242320_1243795 or NZ_CP016278_1_2094797_2096215 or NZ_CP016278_1_2209637_2208204 or NZ_CP016278_1_225541_226953 or NZ_CP016278_1_747398_745956
   KEGG R02957; MetaNetX MNXR95753

14. 4-Trimethylammoniobutanal:NAD+ 1-oxidoreductase, EC 1.2.1.47
   H2O + NAD + 4-Trimethylammoniobutanal <=> 2 H+ + NADH + gamma-butyrobetaine  (cytosol)
   Genes: NZ_CP016278_1_1146172_1147626 or NZ_CP016278_1_1242320_1243795 or NZ_CP016278_1_2094770_2096209 or NZ_CP016278_1_2209637_2208204 or NZ_CP016278_1_225541_226953 or NZ_CP016278_1_747386_745956
   KEGG R03283; MetaNetX MNXR108074

15. 3,4-Dihydroxyphenylacetaldehyde:NAD+ oxidoreductase, EC 1.2.1.5
   H2O + NAD + Protocatechuatealdehyde <=> 2 H+ + NADH + Homoprotocatechuate  (cytosol)
   Genes: NZ_CP016278_1_1146172_1147626 or NZ_CP016278_1_1242269_1243768 or NZ_CP016278_1_2094797_2096215 or NZ_CP016278_1_2209637_2208204 or NZ_CP016278_1_225541_226953 or NZ_CP016278_1_470305_468872 or NZ_CP016278_1_747398_745956
   KEGG R03300; MetaNetX MNXR94831

16. trans-Oct-2-enoyl-CoA reductase, EC 1.3.1.8
   H+ + NADPH + (2E)-Octenoyl-CoA => NADP + Octanoyl-CoA  (cytosol)
   Genes: NZ_CP016278_1_3084849_3083740 or NZ_CP016278_1_3726893_3728008 or NZ_CP016278_1_3732605_3733732
   KEGG R03776; MetaNetX MNXR95371

17. trans-Dodec-2-enoyl-CoA reductase, EC 1.3.1.8
   H+ + NADPH + (2E)-Dodecenoyl-CoA => NADP + Lauroyl-CoA  (cytosol)
   Genes: NZ_CP016278_1_3084849_3083740 or NZ_CP016278_1_3726893_3728008 or NZ_CP016278_1_3732605_3733732
   KEGG R03856; MetaNetX MNXR95373

18. (S)-Methylmalonate semialdehyde:NAD+ oxidoreductase, EC 1.2.1.3, 1.1.1.70
   H2O + NAD + 3-Oxo-2-methylpropanoate <=> 2 H+ + NADH + Methylmalonate  (cytosol)
   Genes: NZ_CP016278_1_1146172_1147626 or NZ_CP016278_1_1242320_1243795 or NZ_CP016278_1_2094797_2096215 or NZ_CP016278_1_2209637_2208204 or NZ_CP016278_1_225541_226953 or NZ_CP016278_1_747398_745956

19. trans-Tetradec-2-enoyl-CoA reductase, EC 1.3.1.8
   H+ + NADPH + (2E)-Tetradecenoyl-CoA => NADP + Myristoyl-CoA  (cytosol)
   Genes: NZ_CP016278_1_3084849_3083740 or NZ_CP016278_1_3726893_3728008 or NZ_CP016278_1_3732605_3733732
   KEGG R03989; MetaNetX MNXR95374

20. Imidazole acetaldehyde:NAD+ oxidoreductase, EC 1.2.1.3, 1.1.1.70
   H2O + NAD + Imidazole acetaldehyde <=> 2 H+ + NADH + 4-Imidazoleacetate  (cytosol)
   Genes: NZ_CP016278_1_1146172_1147626 or NZ_CP016278_1_1242320_1243795 or NZ_CP016278_1_2094797_2096215 or NZ_CP016278_1_2209637_2208204 or NZ_CP016278_1_225541_226953 or NZ_CP016278_1_747398_745956
   KEGG R04065; MetaNetX MNXR95745

21. 3alpha,7alpha-Dihydroxy-5beta-cholestan-26-al:NAD+ oxidoreductase, EC 1.2.1.3, 1.1.1.70
   H2O + NAD + 3alpha,7alpha-Dihydroxy-5beta-cholestan-26-al <=> 2 H+ + NADH + 3alpha,7alpha-Dihydroxy-5beta-cholestanate  (cytosol)
   Genes: NZ_CP016278_1_1146172_1147626 or NZ_CP016278_1_1242320_1243795 or NZ_CP016278_1_2094797_2096215 or NZ_CP016278_1_2209637_2208204 or NZ_CP016278_1_225541_226953 or NZ_CP016278_1_747398_745956
   KEGG R04506; MetaNetX MNXR108934

22. trans-Dec-2-enoyl-CoA reductase, EC 1.3.1.8
   H+ + NADPH + (2E)-Decenoyl-CoA => NADP + Decanoyl-CoA  (cytosol)
   Genes: NZ_CP016278_1_3084849_3083740 or NZ_CP016278_1_3726893_3728008 or NZ_CP016278_1_3732605_3733732
   KEGG R04753; MetaNetX MNXR109094

23. 3,4-Dihydroxymandelaldehyde:NAD+ oxidoreductase, EC 1.2.1.5
   H2O + NAD + 3,4-Dihydroxymandelaldehyde <=> 2 H+ + NADH + Dihydroxymandelic acid  (cytosol)
   Genes: NZ_CP016278_1_1146172_1147626 or NZ_CP016278_1_1242269_1243768 or NZ_CP016278_1_2094797_2096215 or NZ_CP016278_1_2209637_2208204 or NZ_CP016278_1_225541_226953 or NZ_CP016278_1_747386_745956
   KEGG R04882; MetaNetX MNXR109188

24. 3-Methoxy-4-hydroxyphenylglycolaldehyde:NAD+ oxidoreductase, EC 1.2.1.5
   H2O + NAD + 3-Methoxy-4-hydroxyphenylglycolaldehyde <=> 2 H+ + NADH + Vanillylmandelic acid  (cytosol)
   Genes: NZ_CP016278_1_1146172_1147626 or NZ_CP016278_1_1242269_1243768 or NZ_CP016278_1_2094797_2096215 or NZ_CP016278_1_2209637_2208204 or NZ_CP016278_1_225541_226953 or NZ_CP016278_1_747386_745956
   KEGG R04891; MetaNetX MNXR109196

25. 5-Hydroxyindoleacetaldehyde:NAD+ oxidoreductase, EC 1.2.1.3, 1.1.1.70
   H2O + NAD + 5-Hydroxyindoleacetaldehyde <=> 2 H+ + NADH + 5-Hydroxyindoleacetate  (cytosol)
   Genes: NZ_CP016278_1_1146172_1147626 or NZ_CP016278_1_1242320_1243795 or NZ_CP016278_1_2094797_2096215 or NZ_CP016278_1_2209637_2208204 or NZ_CP016278_1_225541_226953 or NZ_CP016278_1_747398_745956
   KEGG R04903; MetaNetX MNXR109205

26. N4-Acetylaminobutanal:NAD+ oxidoreductase, EC 1.2.1.3, 1.1.1.70
   H2O + NAD + N4-Acetylaminobutanal <=> 2 H+ + NADH + 4-Acetamidobutanoate  (cytosol)
   Genes: NZ_CP016278_1_1146172_1147626 or NZ_CP016278_1_1242320_1243795 or NZ_CP016278_1_2094797_2096215 or NZ_CP016278_1_2209637_2208204 or NZ_CP016278_1_225541_226953 or NZ_CP016278_1_747398_745956
   KEGG R05050; MetaNetX MNXR101805

27. Chloroacetaldehyde:NAD+ oxidoreductase, EC 1.2.1.3, 1.1.1.70
   H2O + NAD + 2-Chloroethanal <=> 2 H+ + NADH + Chloroacetic acid  (cytosol)
   Genes: NZ_CP016278_1_1146172_1147626 or NZ_CP016278_1_1242320_1243795 or NZ_CP016278_1_2094797_2096215 or NZ_CP016278_1_2209637_2208204 or NZ_CP016278_1_225541_226953 or NZ_CP016278_1_747398_745956
   KEGG R05286; MetaNetX MNXR109457

28. Aldehyde:NAD+ oxidoreductase, EC 1.2.1.3, 1.1.1.70
   H2O + NAD + Perillaldehyde <=> 2 H+ + NADH + Perillic acid  (cytosol)
   Genes: NZ_CP016278_1_1146172_1147626 or NZ_CP016278_1_1242320_1243795 or NZ_CP016278_1_2094797_2096215 or NZ_CP016278_1_2209637_2208204 or NZ_CP016278_1_225541_226953 or NZ_CP016278_1_747398_745956
   KEGG R06366; MetaNetX MNXR110183

29. trans-Hex-2-enoyl-CoA reductase, EC 1.3.1.8
   H+ + NADPH + (2E)-Hexenoyl-CoA => NADP + Hexanoyl-CoA  (cytosol)
   Genes: NZ_CP016278_1_3084849_3083740 or NZ_CP016278_1_3726893_3728008 or NZ_CP016278_1_3732605_3733732
   KEGG R06985; MetaNetX MNXR110699

30. FACOAL140(ISO), EC 6.2.1.3
   ATP + CoA + fa1 => PPi + AMP + fa1coa  (cytosol)
   Genes: NZ_CP016278_1_2692444_2694141 or NZ_CP016278_1_3506630_3508318

31. FACOAL150(anteiso), EC 6.2.1.3
   ATP + CoA + fa4 => PPi + AMP + fa4coa  (cytosol)
   Genes: NZ_CP016278_1_2692444_2694141 or NZ_CP016278_1_3506630_3508318

32. FACOAL150(ISO), EC 6.2.1.3
   ATP + CoA + fa3 => PPi + AMP + fa3coa  (cytosol)
   Genes: NZ_CP016278_1_2692444_2694141 or NZ_CP016278_1_3506630_3508318

33. FACOAL160(ISO), EC 6.2.1.3
   ATP + CoA + fa6 => PPi + AMP + fa6coa  (cytosol)
   Genes: NZ_CP016278_1_2692444_2694141 or NZ_CP016278_1_3506630_3508318

34. FACOAL170(anteiso), EC 6.2.1.3
   ATP + CoA + fa12 => PPi + AMP + fa12coa  (cytosol)
   Genes: NZ_CP016278_1_2692444_2694141 or NZ_CP016278_1_3506630_3508318

35. FACOAL170(ISO), EC 6.2.1.3
   ATP + CoA + fa11 => PPi + AMP + fa11coa  (cytosol)
   Genes: NZ_CP016278_1_2692444_2694141 or NZ_CP016278_1_3506630_3508318

36. acyl-coenzyme A ligase, EC 6.2.1.3
   ATP + CoA + Myristic acid => PPi + H+ + AMP + Myristoyl-CoA  (cytosol)
   Genes: NZ_CP016278_1_2692444_2694141 or NZ_CP016278_1_3506630_3508318

37. fatty-acid-CoA ligase (decanoate transport via vectoral Co-A coupling), EC 6.2.1.3
   ATP [cytosol] + CoA [cytosol] + H+ [extracellular space] + Decanoate [extracellular space] => PPi [cytosol] + 2 H+ [cytosol] + AMP [cytosol] + Decanoyl-CoA [cytosol]
   Genes: NZ_CP016278_1_2692444_2694141 or NZ_CP016278_1_3506630_3508318

38. fatty-acid-CoA ligase (dodecanoate transport via vectoral Co-A coupling), EC 6.2.1.3
   ATP [cytosol] + CoA [cytosol] + H+ [extracellular space] + ddca [extracellular space] => PPi [cytosol] + 2 H+ [cytosol] + AMP [cytosol] + Lauroyl-CoA [cytosol]
   Genes: NZ_CP016278_1_2692444_2694141 or NZ_CP016278_1_3506630_3508318

39. fatty-acid-CoA ligase (tetradecanoate transport via vectoral Co-A coupling), EC 6.2.1.3
   ATP [cytosol] + CoA [cytosol] + H+ [extracellular space] + Myristic acid [extracellular space] => PPi [cytosol] + 2 H+ [cytosol] + AMP [cytosol] + Myristoyl-CoA [cytosol]
   Genes: NZ_CP016278_1_2692444_2694141 or NZ_CP016278_1_3506630_3508318

40. fatty-acid-CoA ligase (tetradecenoate transport via vectoral Co-A coupling), EC 6.2.1.3
   ATP [cytosol] + CoA [cytosol] + H+ [extracellular space] + tetradecenoate [extracellular space] => PPi [cytosol] + H+ [cytosol] + AMP [cytosol] + Tetradecenoyl-CoA [cytosol]
   Genes: NZ_CP016278_1_2692444_2694141 or NZ_CP016278_1_3506630_3508318

41. fatty-acid-CoA ligase (hexadecanoate transport via vectoral Co-A coupling), EC 6.2.1.3
   ATP [cytosol] + CoA [cytosol] + H+ [extracellular space] + Palmitate [extracellular space] => PPi [cytosol] + 2 H+ [cytosol] + AMP [cytosol] + Palmitoyl-CoA [cytosol]
   Genes: NZ_CP016278_1_2692444_2694141 or NZ_CP016278_1_3506630_3508318

42. fatty-acid-CoA ligase (hexadecenoate transport via vectoral Co-A coupling), EC 6.2.1.3
   ATP [cytosol] + CoA [cytosol] + H+ [extracellular space] + hexadecenoate [extracellular space] => PPi [cytosol] + H+ [cytosol] + AMP [cytosol] + Hexadecenoyl-CoA [cytosol]
   Genes: NZ_CP016278_1_2692444_2694141 or NZ_CP016278_1_3506630_3508318

43. fatty-acid-CoA ligase (octadecanoate transport via vectoral Co-A coupling), EC 6.2.1.3
   ATP [cytosol] + CoA [cytosol] + H+ [extracellular space] + ocdca [extracellular space] => PPi [cytosol] + 2 H+ [cytosol] + AMP [cytosol] + strcoa [cytosol]
   Genes: NZ_CP016278_1_2692444_2694141 or NZ_CP016278_1_3506630_3508318

44. fatty-acid-CoA ligase (octadecenoate transport via vectoral Co-A coupling), EC 6.2.1.3
   ATP [cytosol] + CoA [cytosol] + H+ [extracellular space] + octadecenoate [extracellular space] => PPi [cytosol] + H+ [cytosol] + AMP [cytosol] + Octadecenoyl-CoA [cytosol]
   Genes: NZ_CP016278_1_2692444_2694141 or NZ_CP016278_1_3506630_3508318

45. fatty-acid-CoA ligase (hexanoate transport via vectoral Co-A coupling), EC 6.2.1.3
   ATP [cytosol] + CoA [cytosol] + H+ [extracellular space] + Hexanoate [extracellular space] => PPi [cytosol] + 2 H+ [cytosol] + AMP [cytosol] + Hexanoyl-CoA [cytosol]
   Genes: NZ_CP016278_1_2692444_2694141 or NZ_CP016278_1_3506630_3508318

46. fatty-acid-CoA ligase (octanoate transport via vectoral Co-A coupling), EC 6.2.1.3
   ATP [cytosol] + CoA [cytosol] + H+ [extracellular space] + octanoate [extracellular space] => PPi [cytosol] + 2 H+ [cytosol] + AMP [cytosol] + Octanoyl-CoA [cytosol]
   Genes: NZ_CP016278_1_2692444_2694141 or NZ_CP016278_1_3506630_3508318

47. fatty-acid--CoA ligase (octadecynoate), EC 6.2.1.3
   ATP + CoA + octadecynoate => PPi + AMP + Octadecynoyl-CoA  (cytosol)
   Genes: NZ_CP016278_1_2692444_2694141 or NZ_CP016278_1_3506630_3508318

48. acyl-coenzyme A ligase, EC 6.2.1.3
   ATP + CoA + ocdca => PPi + H+ + AMP + strcoa  (cytosol)
   Genes: NZ_CP016278_1_2692444_2694141 or NZ_CP016278_1_3506630_3508318
   MetaNetX MNXR99164

49. acyl-coenzyme A ligase, EC 6.2.1.3
   ATP + CoA + ddca => PPi + H+ + AMP + Lauroyl-CoA  (cytosol)
   Genes: NZ_CP016278_1_2692444_2694141 or NZ_CP016278_1_3506630_3508318
   MetaNetX MNXR120051

50. fatty-acid--CoA ligase (decanoate), peroxisomal, EC 6.2.1.3
   ATP + CoA + Decanoate => PPi + H+ + AMP + Decanoyl-CoA  (cytosol)
   Genes: NZ_CP016278_1_2692444_2694141 or NZ_CP016278_1_3506630_3508318
   MetaNetX MNXR118203

51. 1-octanal dehydrogenase (NAD+), EC 1.2.1.3, 1.1.1.70
   H2O + NAD + octanal <=> 2 H+ + NADH + octanoate  (cytosol)
   Genes: NZ_CP016278_1_1146172_1147626 or NZ_CP016278_1_1242320_1243795 or NZ_CP016278_1_2094797_2096215 or NZ_CP016278_1_2209637_2208204 or NZ_CP016278_1_225541_226953 or NZ_CP016278_1_747398_745956
   MetaNetX MNXR95760

52. octanoyl-CoA ligase, EC 6.2.1.3
   ATP + CoA + octanoate => PPi + H+ + AMP + Octanoyl-CoA  (cytosol)
   Genes: NZ_CP016278_1_2692444_2694141 or NZ_CP016278_1_3506630_3508318
   MetaNetX MNXR99205

53. fatty aldehyde dehydrogenase, EC 1.2.1.3, 1.1.1.70
   H2O + NAD + 1-Octanal <=> 2 H+ + NADH + octanoate  (cytosol)
   Genes: NZ_CP016278_1_1146172_1147626 or NZ_CP016278_1_1242320_1243795 or NZ_CP016278_1_2094797_2096215 or NZ_CP016278_1_2209637_2208204 or NZ_CP016278_1_225541_226953 or NZ_CP016278_1_747398_745956

54. fatty-acid--CoA ligase (Iso-C16:1), EC 6.2.1.3
   ATP + CoA + Fatty acid (Iso-C16:1) <=> PPi + H+ + AMP + Iso-C16:1 CoA  (cytosol)
   Genes: NZ_CP016278_1_2692444_2694141 or NZ_CP016278_1_3506630_3508318

55. fatty-acid--CoA ligase (anteiso-C17:1), EC 6.2.1.3
   ATP + CoA + Fatty acid (Anteiso-C17:1) <=> PPi + H+ + AMP + Anteiso-C17:1 CoA  (cytosol)
   Genes: NZ_CP016278_1_2692444_2694141 or NZ_CP016278_1_3506630_3508318

56. fatty-acid--CoA ligase (Iso-C17:1), EC 6.2.1.3
   ATP + CoA + Fatty acid (Iso-C17:1) <=> PPi + H+ + AMP + Iso-C17:1 CoA  (cytosol)
   Genes: NZ_CP016278_1_2692444_2694141 or NZ_CP016278_1_3506630_3508318

57. fatty-acid--CoA ligase (Iso-C14:0), EC 6.2.1.3
   ATP + CoA + fa1 => PPi + AMP + Iso-C14:0 CoA  (cytosol)
   Genes: NZ_CP016278_1_2692444_2694141 or NZ_CP016278_1_3506630_3508318

58. fatty-acid--CoA ligase (anteiso-C15:0), EC 6.2.1.3
   ATP + CoA + fa4 => PPi + AMP + Anteiso-C15:0 CoA  (cytosol)
   Genes: NZ_CP016278_1_2692444_2694141 or NZ_CP016278_1_3506630_3508318

59. fatty-acid--CoA ligase (Iso-C15:0), EC 6.2.1.3
   ATP + CoA + fa3 => PPi + AMP + Iso-C15:0 CoA  (cytosol)
   Genes: NZ_CP016278_1_2692444_2694141 or NZ_CP016278_1_3506630_3508318

60. fatty-acid--CoA ligase (Iso-C16:0), EC 6.2.1.3
   ATP + CoA + fa6 => PPi + AMP + Iso-C16:0 CoA  (cytosol)
   Genes: NZ_CP016278_1_2692444_2694141 or NZ_CP016278_1_3506630_3508318

61. fatty-acid--CoA ligase (Iso-C17:0), EC 6.2.1.3
   ATP + CoA + fa11 => PPi + AMP + Iso-C17:0 CoA  (cytosol)
   Genes: NZ_CP016278_1_2692444_2694141 or NZ_CP016278_1_3506630_3508318

62. acyl coa transferase (c18:1(c9)), EC 6.2.1.3
   ATP + CoA + Oleate => PPi + H+ + AMP + cis-octadec-9-enoyl-coa  (cytosol)
   Genes: NZ_CP016278_1_2692444_2694141 or NZ_CP016278_1_3506630_3508318
   MetaNetX MNXR122919

63. 3-Butyn-1-al:NAD+ oxidoreductase, EC 1.2.1.3, 1.1.1.70
   H2O + NAD + 3-Butyn-1-al <=> 2 H+ + NADH + 3-Butynoate  (cytosol)
   Genes: NZ_CP016278_1_1146172_1147626 or NZ_CP016278_1_1242320_1243795 or NZ_CP016278_1_2094797_2096215 or NZ_CP016278_1_2209637_2208204 or NZ_CP016278_1_225541_226953 or NZ_CP016278_1_747398_745956

Subsystem: sphingosine and sphingosine-1-phosphate metabolism